A KEGG organism pathway
Organism: Pectobacterium parmentieri SCC3193 (Prokaryotes > Bacteria > Enterobacteria > Pectobacterium)
Derived from the reference map by orthology, which does not show that the pathway is active here.

Reactions:
- 3-Chloro-2-methyldienelactone => 3-Chloro-2-methylmaleylacetate. 3-Chloro-2-methyldienelactone + H2O <=> 3-Chloro-2-methylmaleylacetate (R09220, EC 3.1.1.45). Catalysed by carboxymethylenebutenolidase: W5S_4504.
- 2-Chloro-5-methyl-cis-dienelactone => 2-Chloro-5-methylmaleylacetate. 2-Chloro-5-methyl-cis-dienelactone + H2O <=> 2-Chloro-5-methylmaleylacetate (R09222, EC 3.1.1.45). Catalysed by carboxymethylenebutenolidase: W5S_4504.

Name of this pathway: Toluene degradation - Pectobacterium parmentieri SCC3193
KEGG pathway pec00623
Class: Metabolism > Xenobiotics biodegradation and metabolism
